Pathway: Carbon fixation pathways in prokaryotes - Lactobacillus helveticus KLDS1.8701
KEGG pathway lhd00720
Organism: Lactobacillus helveticus KLDS1.8701 (Prokaryotes > Bacteria > Bacilli > Lactobacillus)
The steps and any description are KEGG's general ones. This genome's genes are matched to them by orthology.
Class: Metabolism > Energy metabolism

Phosphate acetyltransferase-acetate kinase pathway, acetyl-CoA => acetate (module M00579, complete in this genome):
Step 1: Acetyl-CoA <=> Acetyl phosphate. Acetyl-CoA + Orthophosphate <=> CoA + Acetyl phosphate (R00230, EC 2.3.1.8). Catalysed by phosphate acetyltransferase: eutD (HUO_08455).
Step 2: Acetyl phosphate <=> Acetate. ATP + Acetate <=> ADP + Acetyl phosphate (R00315, EC 2.7.2.1). Catalysed by acetate kinase: HUO_09635, HUO_08270.

Further reactions:
Acetyl-CoA => Malonyl-CoA. ATP + Acetyl-CoA + HCO3- <=> ADP + Orthophosphate + Malonyl-CoA (R00742, EC 6.4.1.2). Catalysed by acetyl-CoA carboxylase, biotin carboxylase subunit: HUO_00070; acetyl-CoA carboxylase carboxyl transferase subunit alpha: HUO_00060; acetyl-CoA carboxylase carboxyl transferase subunit beta: HUO_00065; acetyl-CoA carboxylase biotin carboxyl carrier protein: HUO_00080.
Fumarate <=> (S)-Malate. (S)-Malate <=> Fumarate + H2O (R01082, EC 4.2.1.2). Catalysed by fumarate hydratase, class II: HUO_07250.
Acetoacetyl-CoA => Acetyl-CoA. 2 Acetyl-CoA <=> CoA + Acetoacetyl-CoA (R00238, EC 2.3.1.9). Catalysed by acetyl-CoA C-acetyltransferase: HUO_08895.
Phosphoenolpyruvate => Oxaloacetate. Orthophosphate + Oxaloacetate <=> H2O + Phosphoenolpyruvate + CO2 (R00345, EC 4.1.1.31). Catalysed by phosphoenolpyruvate carboxylase: HUO_06205.
Formate + Tetrahydrofolate => 10-Formyltetrahydrofolate. Tetrahydrofolate + Formate + ATP <=> ADP + Orthophosphate + 10-Formyltetrahydrofolate (R00943, EC 6.3.4.3). Catalysed by formate--tetrahydrofolate ligase: HUO_05795, HUO_04375.
10-Formyltetrahydrofolate => 5,10-Methenyltetrahydrofolate. 5,10-Methenyltetrahydrofolate + H2O <=> 10-Formyltetrahydrofolate + H+ (R01655, EC 3.5.4.9). Catalysed by methylenetetrahydrofolate dehydrogenase (NADP+) / methenyltetrahydrofolate cyclohydrolase: HUO_05010, HUO_05020.
5,10-Methenyltetrahydrofolate => 5,10-Methylenetetrahydrofolate. 5,10-Methylenetetrahydrofolate + NADP+ <=> 5,10-Methenyltetrahydrofolate + NADPH (R01220, EC 1.5.1.5). Catalysed by methylenetetrahydrofolate dehydrogenase (NADP+) / methenyltetrahydrofolate cyclohydrolase: HUO_05010, HUO_05020.
5,10-Methylenetetrahydrofolate => 5-Methyltetrahydrofolate. 5-Methyltetrahydrofolate + NAD+ <=> 5,10-Methylenetetrahydrofolate + NADH + H+ (R07168, EC 1.5.1.54). Catalysed by methylenetetrahydrofolate reductase (NADH): HUO_00015.

Modules complete in this genome:
Phosphate acetyltransferase-acetate kinase pathway, acetyl-CoA => acetate (M00579)
